One subsystem of Pseudomonas putida KT2440 (brsynth/rptools), a genome-scale metabolic model of Pseudomonas putida KT2440: 4 reactions and 4 genes.

1. R26F0C5C0, EC 2.1.2.3, 3.5.4.10
   IMP + H2O <-> 5-formamido-1-(5-phospho-D-ribosyl)imidazole-4-carboxamide(2-)  (cytoplasm)
   Genes: PUR9_PSEPK

2. RC63EFB16, EC 2.4.2.14
   H2O + L-glutamine + 5-phospho-alpha-D-ribose 1-diphosphate -> diphosphate + L-glutamate + 5-phospho-beta-D-ribosylaminium(1-)  (cytoplasm)
   Genes: Q88LD5_PSEPK

3. RB87F9B6, EC 6.3.4.13
   glycine + ATP + 5-phospho-beta-D-ribosylaminium(1-) -> H(+) + N(1)-(5-phospho-D-ribosyl)glycinamide(1-) + ADP + phosphate  (cytoplasm)
   Genes: PUR2_PSEPK

4. R8C94D057, EC 2.1.2.-
   ATP + formate + N(1)-(5-phospho-D-ribosyl)glycinamide(1-) -> H(+) + N(2)-formyl-N(1)-(5-phospho-D-ribosyl)glycinamide(2-) + ADP + phosphate  (cytoplasm)
   Genes: PURT_PSEPK

Subsystem: seed:De Novo Purine Biosynthesis/Ribose5P to PRPP